GCA_001729785.1 (dienerlab/2026_strain_course): L-valine biosynthesis
Organism: an organism or community that the file does not name
21 reactions and 13 genes.

- 2-Oxoglutarate + L-Leucine ⇌ L-Glutamate + 4MOP in the cytosol. L-Leucine:2-oxoglutarate aminotransferase (EC 2.6.1.6, 2.6.1.42), encoded by CP017183_1_1460 or CP017183_1_300 or CP017183_1_4165. KEGG R01090; MetaNetX MNXR96229.
- 2-Oxoglutarate + L-Valine ⇌ L-Glutamate + 3-Methyl-2-oxobutanoate in the cytosol. L-Valine:2-oxoglutarate aminotransferase (EC 2.6.1.6, 2.6.1.42), encoded by CP017183_1_1460 or CP017183_1_300 or CP017183_1_4165. KEGG R01214; MetaNetX MNXR96230.
- 2-Oxoglutarate + L-Isoleucine ⇌ L-Glutamate + 3MOP in the cytosol. L-Isoleucine:2-oxoglutarate aminotransferase (EC 2.6.1.6, 2.6.1.42), encoded by CP017183_1_1460 or CP017183_1_300 or CP017183_1_4165. KEGG R02199; MetaNetX MNXR96228.
- NADP + (2R)-2,3-dihydroxy-3-methylbutanoate ⇌ H+ + NADPH + (2S)-2-hydroxy-2-methyl-3-oxobutanoate in the cytosol. (R)-2,3-Dihydroxy-3-methylbutanoate:NADP+ oxidoreductase (isomerizing) (EC 1.1.1.86), encoded by CP017183_1_4161.
- TPP + (2S)-2-hydroxy-2-methyl-3-oxobutanoate ⇌ Pyruvate + 2-Hydroxyethyl-ThPP in the cytosol. (S)-2-Acetolactate pyruvate-lyase (carboxylating) (EC 2.2.1.6), encoded by (CP017183_1_1095 or CP017183_1_1407 or CP017183_1_34 or CP017183_1_4167 or CP017183_1_692) and CP017183_1_693.
- H+ + 2 Pyruvate → CO2 + ALCTT in the cytosol. pyruvate:pyruvate acetaldehydetransferase (decarboxylating) (EC 2.2.1.6), encoded by (CP017183_1_1095 or CP017183_1_1407 or CP017183_1_34 or CP017183_1_4167 or CP017183_1_692) and CP017183_1_693. KEGG R00006; MetaNetX MNXR106335.
- ALCTT + TPP ⇌ Pyruvate + 2-Hydroxyethyl-ThPP in the cytosol. 2-Acetolactate pyruvate-lyase (carboxylating) (EC 2.2.1.6), encoded by (CP017183_1_1095 or CP017183_1_1407 or CP017183_1_34 or CP017183_1_4167 or CP017183_1_692) and CP017183_1_693. KEGG R03050; MetaNetX MNXR107912.
- H+ + Pyruvate + TPP → CO2 + 2-Hydroxyethyl-ThPP in the cytosol. pyruvate:thiamin diphosphate acetaldehydetransferase (decarboxylating) (EC 2.2.1.6), encoded by (CP017183_1_1095 or CP017183_1_1407 or CP017183_1_34 or CP017183_1_4167 or CP017183_1_692) and CP017183_1_693. KEGG R00014; MetaNetX MNXR102428.
- 2-Hydroxyethyl-ThPP + 2-Oxobutyrate ⇌ TPP + 2-Aceto-2-hydroxybutanoate in the cytosol. (S)-2-Aceto-2-hydroxybutanoate pyruvate-lyase (carboxylating) (EC 2.2.1.6), encoded by (CP017183_1_1095 or CP017183_1_1407 or CP017183_1_34 or CP017183_1_4167 or CP017183_1_692) and CP017183_1_693.
- 2-Aceto-2-hydroxybutanoate ⇌ (R)-3-Hydroxy-3-methyl-2-oxopentanoate in the cytosol. (S)-2-Aceto-2-hydroxybutanoate:NADP+ oxidoreductase (isomerizing) (EC 1.1.1.86), encoded by CP017183_1_4161.
- NADP + 2,3-Dihydroxy-3-methylvalerate ⇌ H+ + NADPH + (R)-3-Hydroxy-3-methyl-2-oxopentanoate in the cytosol. (R)-2,3-Dihydroxy-3-methylpentanoate:NADP+ oxidoreductase (isomerizing) (EC 1.1.1.86), encoded by CP017183_1_4161.
- H+ + NADPH + 2-Aceto-2-hydroxybutanoate ⇌ NADP + 2,3-Dihydroxy-3-methylvalerate in the cytosol. ketol-acid reductoisomerase (2-Acetolactate) (EC 1.1.1.86), encoded by CP017183_1_4161.
- 2,3-Dihydroxy-3-methylvalerate → H2O + 3MOP in the cytosol. (R)-2,3-Dihydroxy-3-methylpentanoate hydro-lyase (EC 4.2.1.9), encoded by CP017183_1_2594 or CP017183_1_4164 or CP017183_1_487.
- 2,3-Dihydroxy-3-methylvalerate → H2O + (R)-2-Oxo-3-methylpentanoate in the cytosol. dihydroxy-acid dehydratase (2,3-dihydroxy-3-methylpentanoate) (EC 4.2.1.9), encoded by CP017183_1_2594 or CP017183_1_4164 or CP017183_1_487.
- H+ + Pyruvate + 2-Oxobutyrate → CO2 + 2-Aceto-2-hydroxybutanoate in the cytosol. pyruvate:2-oxobutanoate acetaldehydetransferase (decarboxylating) (EC 2.2.1.6), encoded by (CP017183_1_1095 or CP017183_1_1407 or CP017183_1_34 or CP017183_1_4167 or CP017183_1_692) and CP017183_1_693.
- H+ + 2 Pyruvate → CO2 + (2S)-2-hydroxy-2-methyl-3-oxobutanoate in the cytosol. pyruvate:pyruvate acetaldehydetransferase (decarboxylating) (EC 2.2.1.6), encoded by (CP017183_1_1095 or CP017183_1_1407 or CP017183_1_34 or CP017183_1_4167 or CP017183_1_692) and CP017183_1_693.
- (2S)-2-hydroxy-2-methyl-3-oxobutanoate ⇌ 2-Oxo-3-hydroxyisovalerate in the cytosol. (S)-2-Acetolactate methylmutase (EC 1.1.1.86), encoded by CP017183_1_4161.
- NADP + 2,3-Dihydroxy-isovalerate ⇌ H+ + NADPH + 2-Oxo-3-hydroxyisovalerate in the cytosol. (R)-2,3-Dihydroxy-3-methylbutanoate:NADP+ oxidoreductase (isomerizing) (EC 1.1.1.86), encoded by CP017183_1_4161.
- H+ + ALCTT + NADPH → NADP + 2,3-Dihydroxy-isovalerate in the cytosol. 2,3-Dihydroxy-3-methylbutanoate:NADP+ oxidoreductase (isomerizing) (EC 1.1.1.86), encoded by CP017183_1_4161. KEGG R03051; MetaNetX MNXR107913.
- 2,3-Dihydroxy-isovalerate → H2O + 3-Methyl-2-oxobutanoate in the cytosol. 2,3-Dihydroxy-3-methylbutanoate hydro-lyase (EC 4.2.1.9), encoded by CP017183_1_2594 or CP017183_1_4164 or CP017183_1_487. KEGG R01209; MetaNetX MNXR106867.
- (2R)-2,3-dihydroxy-3-methylbutanoate → H2O + 3-Methyl-2-oxobutanoate in the cytosol. (R)-2,3-Dihydroxy-3-methylbutanoate hydro-lyase (EC 4.2.1.9), encoded by CP017183_1_2594 or CP017183_1_4164 or CP017183_1_487.